Phenylalanine metabolism in Helicobacter pylori UM034
Subsystem of AGORA2 Helicobacter pylori UM034, a genome-scale metabolic model of Helicobacter pylori UM034, version 2.01. It holds 10 reactions and 12 genes.
Reactions are grouped by the subsystem they have in other AGORA2 strains.

1. 3-deoxy-D-arabino-heptulosonate 7-phosphate synthetase, EC 4.1.2.15
   D-Erythrose 4-phosphate + H2O + Phosphoenolpyruvate → 2-Dehydro-3-deoxy-D-arabino-heptonate 7-phosphate + phosphate  (cytoplasm)
   Genes: H267_RS0102085 and unknown genes
   MetaNetX MNXR1486

2. 3-dehydroquinate synthase, EC 4.2.3.4
   2-Dehydro-3-deoxy-D-arabino-heptonate 7-phosphate → 3-Dehydroquinate + phosphate  (cytoplasm)
   Genes: H267_RS0102575 or WP_024116699.1
   MetaNetX MNXR1594

3. 3-dehydroquinate dehydratase, irreversible, EC 4.2.1.10
   3-Dehydroquinate → 3-Dehydroshikimate + H2O  (cytoplasm)
   Genes: H267_RS0101745 or aroQ
   MetaNetX MNXR55233

4. shikimate dehydrogenase, EC 1.1.1.25
   3-Dehydroshikimate + H+ + NADPH ⇌ NADP+ + Shikimate  (cytoplasm)
   Genes: H267_RS0104280 or WP_024116963.1
   MetaNetX MNXR55917

5. shikimate kinase, EC 2.7.1.71
   ATP + Shikimate → ADP + H+ + Shikimate 5-phosphate  (cytoplasm)
   Genes: 1287064.3.444_1.peg
   MetaNetX MNXR4842

6. 3-phosphoshikimate 1-carboxyvinyltransferase, EC 2.5.1.19
   Phosphoenolpyruvate + Shikimate 5-phosphate ⇌ 5-O-(1-Carboxyvinyl)-3-phosphoshikimate + phosphate  (cytoplasm)
   Genes: 1287064.3.1201_6.peg
   MetaNetX MNXR4464

7. chorismate synthase, EC 4.2.3.5
   5-O-(1-Carboxyvinyl)-3-phosphoshikimate → chorismate + phosphate  (cytoplasm)
   Genes: 1287064.3.1357_9.peg
   MetaNetX MNXR1160

8. chorismate mutase, EC 5.4.99.5
   chorismate → Prephenate  (cytoplasm)
   Genes: 1287064.3.1350_10_21.peg or 1287064.3.506_10.peg
   MetaNetX MNXR1159

9. L-arogenate:2-oxoglutarate aminotransferase, EC 2.6.1.57
   L-Arogenate + Oxaloacetate ⇌ L-aspartate + Prephenate  (cytoplasm)
   Genes: 1287064.3.1350_10_21.peg
   MetaNetX MNXR8691

10. Phenylalanine Transaminase, EC 2.6.1.1, 2.6.1.42, 2.6.1.5, 2.6.1.57, 2.6.1.58, 2.6.1.9
   2-Oxoglutarate + L-phenylalanine ⇌ L-glutamate + keto-phenylpyruvate  (cytoplasm)
   Genes: 1287064.3.1350_10_21.peg
   Rhea 25155; KEGG R00694; MetaNetX MNXR102631